SRR9275142.asm1 (Gibbons-Lab/2021_microbiome_course_data): Transport of unknown mechanism
Organism: an organism or community that the file does not name
5 reactions.
The model file names no subsystems; reactions are grouped by the subsystem or pathway that their identifiers have in BiGG, VMH, KEGG or MetaCyc, so a group may be only a fragment of its pathway.

1. Acetamide transport, extracellular (ADtr)
   Acetamide [extracellular space] -> Acetamide [cytosol]
   MetaNetX MNXR95496

2. Release of biotin across the basolatral membrane (BTNTe)
   Biotin [cytosol] <-> Biotin [extracellular space]
   Rhea 28458, 28459; MetaNetX MNXR96333

3. DHPt
   4,5-dihydroxy-2,3-pentanedione [cytosol] -> 4,5-dihydroxy-2,3-pentanedione [extracellular space]

4. IBTOLt
   Isobutanol [cytosol] -> Isobutanol [extracellular space]

5. Thiamine transprot (passive - red blood cell) (THMtrbc)
   Thiamin [extracellular space] <-> Thiamin [cytosol]
   MetaNetX MNXR131128